One subsystem of Lactobacillus casei strain HZ-1 (Tjmoutinho/Lactobacillus), a genome-scale metabolic model of Lacticaseibacillus casei: 5 reactions and 5 genes.
The model file names no subsystems; reactions are grouped by the subsystem or pathway that their identifiers have in BiGG, VMH, KEGG or MetaCyc, so a group may be only a fragment of its pathway.

reaction | equation | compartment | EC | gene rule | PMID
L-cysteinylglycine dipeptidase | H2O + Cys-Gly ⇌ Glycine + L-Cysteine | cytosol | 3.4.11.1, 3.4.11.2, 3.4.11.23 | 1582__SBML_DOTYSBML_DOT__peg_._1012 or 1582__SBML_DOTYSBML_DOT__peg_._1594 | -
L-Glutamate:L-cysteine gamma-ligase (ADP-forming) | ATP + L-Glutamate + L-Cysteine → ADP + Phosphate + H+ + gamma-Glutamylcysteine | cytosol | 6.3.2.2 | 1582__SBML_DOTYSBML_DOT__peg_._218 | -
glutathione gamma-glutamylaminopeptidase | L-Glutamate + Cys-Gly → H2O + GSH | cytosol | 2.3.2.2, 3.4.19.13 | - | -
Glutathione:hydrogen-peroxide oxidoreductase | H2O2 + 2 GSH → 2 H2O + Oxidized glutathione | cytosol | 1.11.1.9 | 1582__SBML_DOTYSBML_DOT__peg_._902 or 1582__SBML_DOTYSBML_DOT__peg_._902 | -
Thiosulfate:thiol sulfurtransferase | 2 GSH + H2S2O3 ⇌ H+ + Sulfite + Oxidized glutathione + H2S | cytosol | 2.8.1.3 | 1582__SBML_DOTYSBML_DOT__peg_._932 | -

Subsystem: Glutathione metabolism